Cardiolipin Biosynthesis CL(8:0/10:0/i-22:0/i-22:0) (SMP0228524)

Organism: Homo sapiens
Category: Metabolite Pathway / Metabolic

Summary:
Cardiolipin (CL) is an important component of the inner mitochondrial membrane where it constitutes about 20% of the total lipid composition. It is essential for the optimal function of numerous enzymes that are involved in mitochondrial energy metabolism (Wikipedia). Cardiolipin biosynthesis occurs mainly in the mitochondria, but there also exists an alternative synthesis route for CDP-diacylglycerol that takes place in the endoplasmic reticulum. This second route may supplement this pathway. All membrane-localized enzymes are coloured dark green in the image. First, dihydroxyacetone phosphate (or glycerone phosphate) from glycolysis is used by the cytosolic enzyme glycerol-3-phosphate dehydrogenase [NAD(+)] to synthesize sn-glycerol 3-phosphate. Second, the mitochondrial outer membrane enzyme glycerol-3-phosphate acyltransferase esterifies an acyl-group to the sn-1 position of sn-glycerol 3-phosphate to form 1-acyl-sn-glycerol 3-phosphate (lysophosphatidic acid or LPA). Third, the enzyme 1-acyl-sn-glycerol-3-phosphate acyltransferase converts LPA into phosphatidic acid (PA or 1,2-diacyl-sn-glycerol 3-phosphate) by esterifying an acyl-group to the sn-2 position of the glycerol backbone. PA is then transferred to the inner mitochondrial membrane to continue cardiolipin synthesis. Fourth, magnesium-dependent phosphatidate cytidylyltransferase catalyzes the conversion of PA into CDP-diacylglycerol. Fifth, CDP-diacylglycerol--glycerol-3-phosphate 3-phosphatidyltransferase synthesizes phosphatidylglycerophosphate (PGP). Sixth, phosphatidylglycerophosphatase and protein-tyrosine phosphatase dephosphorylates PGP to form phosphatidylglycerol (PG). Last, cardiolipin synthase catalyzes the synthesis of cardiolipin by transferring a phosphatidyl group from a second CDP-diacylglycerol to PG. It requires a divalent metal cation cofactor.

Proteins:
Glycerol-3-phosphate dehydrogenase [NAD(+)], cytoplasmic (GPD1, P21695); 1-Acyl-sn-glycerol-3-phosphate acyltransferase epsilon (AGPAT5, Q9NUQ2); Phosphatidate cytidylyltransferase 2 (CDS2, O95674); CDP-diacylglycerol--glycerol-3-phosphate 3-phosphatidyltransferase, mitochondrial (PGS1, Q32NB8); Phosphatidylglycerophosphatase and protein-tyrosine phosphatase 1 (PTPMT1, Q8WUK0); Cardiolipin synthase (CRLS1, Q9UJA2); Glycerol-3-phosphate acyltransferase

Genes in the diagram:
GPAM

Metabolites:
CDP-DG(i-22:0/i-22:0); Coenzyme A; Cytidine monophosphate; Cytidine triphosphate; Decanoyl-CoA; Dihydroxyacetone phosphate; Glycerol 3-phosphate; Hydrogen Ion; LysoPA(8:0/0:0); NAD; NADH; Octanoyl-CoA; PA(8:0/10:0); PG(16:0/16:0); Phosphate; Pyrophosphate; Water

Reactions among these elements:
1. Dihydroxyacetone phosphate + NADH => Glycerol 3-phosphate + NAD; catalyst: Glycerol-3-phosphate dehydrogenase [NAD(+)], cytoplasmic (GPD1)
2. Octanoyl-CoA + Glycerol 3-phosphate => Coenzyme A + LysoPA(8:0/0:0); catalyst: Glycerol-3-phosphate acyltransferase (GPAM)

References:
PMID 16678169, PMID 21173190, PMID 22409430, PMID 16460752, PMID 24549054, PMID 7772607, PMID 14702039, PMID 17974005